A KEGG organism pathway
Organism: Sulfitobacter sp. PM12 (Prokaryotes > Bacteria > Alphaproteobacteria > Sulfitobacter)
Derived from the reference map by orthology, which does not show that the pathway is active here.
Only part of this genome's gene assignments is listed here.

## Reaction sequence 1 (genes listed for only part of it)
1) Pyruvate => (S)-2-Acetolactate. (S)-2-Acetolactate + CO2 <=> 2 Pyruvate (R00226, EC 2.2.1.6). Catalysed by acetolactate synthase I/III small subunit: ilvN (AADW22_09115).
2) (S)-2-Acetolactate <=> 3-Hydroxy-3-methyl-2-oxobutanoic acid (R05071, EC 1.1.1.86). Catalysed by ketol-acid reductoisomerase: ilvC (AADW22_11870).
3) 3-Hydroxy-3-methyl-2-oxobutanoic acid => (R)-2,3-Dihydroxy-3-methylbutanoate. (R)-2,3-Dihydroxy-3-methylbutanoate + NADP+ <=> 3-Hydroxy-3-methyl-2-oxobutanoic acid + NADPH + H+ (R04440, EC 1.1.1.86). Catalysed by ketol-acid reductoisomerase: ilvC.
* Alternative to steps 2-3: (S)-2-Acetolactate => (R)-2,3-Dihydroxy-3-methylbutanoate. (R)-2,3-Dihydroxy-3-methylbutanoate + NADP+ <=> (S)-2-Acetolactate + NADPH + H+ (R04439, EC 1.1.1.86). Catalysed by ketol-acid reductoisomerase: ilvC.
4) (R)-2,3-Dihydroxy-3-methylbutanoate => 3-Methyl-2-oxobutanoic acid. (R)-2,3-Dihydroxy-3-methylbutanoate <=> 3-Methyl-2-oxobutanoic acid + H2O (R04441, EC 4.2.1.9). Catalysed by dihydroxy-acid dehydratase: ilvD (AADW22_01015).
5) 3-Methyl-2-oxobutanoic acid <=> L-Valine. Reaction R01214.
6) New starting compound: 2-Oxobutanoate => (S)-2-Aceto-2-hydroxybutanoate. Pyruvate + 2-Oxobutanoate <=> (S)-2-Aceto-2-hydroxybutanoate + CO2 (R08648, EC 2.2.1.6). Catalysed by acetolactate synthase I/III small subunit: ilvN.
7) (S)-2-Aceto-2-hydroxybutanoate <=> (R)-3-Hydroxy-3-methyl-2-oxopentanoate (R05069, EC 1.1.1.86). Catalysed by ketol-acid reductoisomerase: ilvC.
8) (R)-3-Hydroxy-3-methyl-2-oxopentanoate => (R)-2,3-Dihydroxy-3-methylpentanoate. (R)-2,3-Dihydroxy-3-methylpentanoate + NADP+ <=> (R)-3-Hydroxy-3-methyl-2-oxopentanoate + NADPH + H+ (R05068, EC 1.1.1.86). Catalysed by ketol-acid reductoisomerase: ilvC.
9) (R)-2,3-Dihydroxy-3-methylpentanoate => (S)-3-Methyl-2-oxopentanoic acid. (R)-2,3-Dihydroxy-3-methylpentanoate <=> (S)-3-Methyl-2-oxopentanoic acid + H2O (R05070, EC 4.2.1.9). Catalysed by dihydroxy-acid dehydratase: ilvD.
10) (S)-3-Methyl-2-oxopentanoic acid <=> L-Isoleucine. Reaction R02199.

## Reaction sequence 2
1) Glycerone phosphate <=> D-Glyceraldehyde 3-phosphate. D-Glyceraldehyde 3-phosphate <=> Glycerone phosphate (R01015, EC 5.3.1.1). Catalysed by triosephosphate isomerase (TIM): tpiA (AADW22_08205).
2) D-Glyceraldehyde 3-phosphate <=> 3-Phospho-D-glyceroyl phosphate. D-Glyceraldehyde 3-phosphate + Orthophosphate + NAD+ <=> 3-Phospho-D-glyceroyl phosphate + NADH + H+ (R01061, EC 1.2.1.12). Catalysed by glyceraldehyde 3-phosphate dehydrogenase (phosphorylating): gap (AADW22_08040), gap (AADW22_08050).
3) 3-Phospho-D-glyceroyl phosphate <=> 3-Phospho-D-glycerate. ATP + 3-Phospho-D-glycerate <=> ADP + 3-Phospho-D-glyceroyl phosphate (R01512, EC 2.7.2.3). Catalysed by phosphoglycerate kinase: AADW22_07935.
4) 3-Phospho-D-glycerate <=> 2-Phospho-D-glycerate. 2-Phospho-D-glycerate <=> 3-Phospho-D-glycerate (R01518, EC 5.4.2.12). Catalysed by 2,3-bisphosphoglycerate-independent phosphoglycerate mutase: gpmI (AADW22_01055).
5) 2-Phospho-D-glycerate <=> Phosphoenolpyruvate. 2-Phospho-D-glycerate <=> Phosphoenolpyruvate + H2O (R00658, EC 4.2.1.11). Catalysed by enolase 1/2/3: eno (AADW22_10660).
6) Phosphoenolpyruvate => Pyruvate. ATP + Pyruvate <=> ADP + Phosphoenolpyruvate (R00200, EC 2.7.1.40). Catalysed by pyruvate kinase: pyk (AADW22_03490).

## Reaction sequence 3
1) D-Fructose 6-phosphate + D-Glyceraldehyde 3-phosphate <=> D-Erythrose 4-phosphate + D-Xylulose 5-phosphate (R01067, EC 2.2.1.1). Catalysed by transketolase: tkt (AADW22_08065).
2) D-Erythrose 4-phosphate + D-Fructose 6-phosphate <=> Sedoheptulose 7-phosphate + D-Glyceraldehyde 3-phosphate. Sedoheptulose 7-phosphate + D-Glyceraldehyde 3-phosphate <=> D-Erythrose 4-phosphate + D-Fructose 6-phosphate (R08575, EC 2.2.1.2). Catalysed by transaldolase: fsa (AADW22_04555).
3) Sedoheptulose 7-phosphate + D-Glyceraldehyde 3-phosphate <=> D-Ribose 5-phosphate + D-Xylulose 5-phosphate (R01641, EC 2.2.1.1). Catalysed by transketolase: tkt.
4) D-Xylulose 5-phosphate <=> D-Ribulose 5-phosphate. D-Ribulose 5-phosphate <=> D-Xylulose 5-phosphate (R01529, EC 5.1.3.1). Catalysed by ribulose-phosphate 3-epimerase: rpe (AADW22_05250).
5) D-Ribulose 5-phosphate <=> D-Ribose 5-phosphate. D-Ribose 5-phosphate <=> D-Ribulose 5-phosphate (R01056, EC 5.3.1.6). Catalysed by ribose 5-phosphate isomerase A: rpiA (AADW22_07120).

## Reaction sequence 4 (genes listed for only part of it)
1) L-Aspartate => 4-Phospho-L-aspartate. Reaction R00480.
2) 4-Phospho-L-aspartate => L-Aspartate 4-semialdehyde. Reaction R02291.
3) L-Aspartate 4-semialdehyde => (2S,4S)-4-Hydroxy-2,3,4,5-tetrahydrodipicolinate. L-Aspartate 4-semialdehyde + Pyruvate <=> (2S,4S)-4-Hydroxy-2,3,4,5-tetrahydrodipicolinate + H2O (R10147, EC 4.3.3.7). Catalysed by 4-hydroxy-tetrahydrodipicolinate synthase: dapA (AADW22_03325).
4) (2S,4S)-4-Hydroxy-2,3,4,5-tetrahydrodipicolinate => 2,3,4,5-Tetrahydrodipicolinate. 2,3,4,5-Tetrahydrodipicolinate + NAD+ + H2O <=> (2S,4S)-4-Hydroxy-2,3,4,5-tetrahydrodipicolinate + NADH + H+ (R04198, EC 1.17.1.8). Catalysed by 4-hydroxy-tetrahydrodipicolinate reductase: dapB (AADW22_00455). Alternatively: 2,3,4,5-Tetrahydrodipicolinate + NADP+ + H2O <=> (2S,4S)-4-Hydroxy-2,3,4,5-tetrahydrodipicolinate + NADPH + H+ (R04199, EC 1.17.1.8). Catalysed by 4-hydroxy-tetrahydrodipicolinate reductase: dapB.
5) 2,3,4,5-Tetrahydrodipicolinate => N-Succinyl-2-L-amino-6-oxoheptanedioate. Succinyl-CoA + 2,3,4,5-Tetrahydrodipicolinate + H2O <=> CoA + N-Succinyl-2-L-amino-6-oxoheptanedioate (R04365, EC 2.3.1.117). Catalysed by 2,3,4,5-tetrahydropyridine-2,6-dicarboxylate N-succinyltransferase: dapD (AADW22_01275).
6) N-Succinyl-2-L-amino-6-oxoheptanedioate => N-Succinyl-LL-2,6-diaminoheptanedioate. Reaction R04475.
7) N-Succinyl-LL-2,6-diaminoheptanedioate => LL-2,6-Diaminoheptanedioate. Reaction R02734.
8) LL-2,6-Diaminoheptanedioate <=> meso-2,6-Diaminoheptanedioate (R02735, EC 5.1.1.7). Catalysed by diaminopimelate epimerase: dapF (AADW22_02555).
9) meso-2,6-Diaminoheptanedioate => L-Lysine. Reaction R00451.

## Reaction sequence 5 (genes listed for only part of it)
1) Phosphoenolpyruvate + D-Erythrose 4-phosphate => 2-Dehydro-3-deoxy-D-arabino-heptonate 7-phosphate. Reaction R01826.
2) 2-Dehydro-3-deoxy-D-arabino-heptonate 7-phosphate => 3-Dehydroquinate. 2-Dehydro-3-deoxy-D-arabino-heptonate 7-phosphate <=> 3-Dehydroquinate + Orthophosphate (R03083, EC 4.2.3.4). Catalysed by 3-dehydroquinate synthase: aroB (AADW22_09340).
3) 3-Dehydroquinate => 3-Dehydroshikimate. 3-Dehydroquinate <=> 3-Dehydroshikimate + H2O (R03084, EC 4.2.1.10). Catalysed by 3-dehydroquinate dehydratase II: aroQ (AADW22_09995).
4) 3-Dehydroshikimate => Shikimate. Reaction R02413.
5) Shikimate => Shikimate 3-phosphate. Reaction R02412.
6) Shikimate 3-phosphate => 5-O-(1-Carboxyvinyl)-3-phosphoshikimate. Phosphoenolpyruvate + Shikimate 3-phosphate <=> Orthophosphate + 5-O-(1-Carboxyvinyl)-3-phosphoshikimate (R03460, EC 2.5.1.19). Catalysed by 3-phosphoshikimate 1-carboxyvinyltransferase: aroA (AADW22_12800).
7) 5-O-(1-Carboxyvinyl)-3-phosphoshikimate => Chorismate. 5-O-(1-Carboxyvinyl)-3-phosphoshikimate <=> Chorismate + Orthophosphate (R01714, EC 4.2.3.5). Catalysed by chorismate synthase: aroC (AADW22_02470).

## Reaction sequence 6 (genes listed for only part of it)
1) Chorismate => Anthranilate. Chorismate + Ammonia <=> Anthranilate + Pyruvate + H2O (R00985, EC 4.1.3.27). Catalysed by anthranilate synthase component I: trpE (AADW22_10945); anthranilate synthase component II: AADW22_10960. Alternatively: Chorismate + L-Glutamine <=> Anthranilate + Pyruvate + L-Glutamate (R00986, EC 4.1.3.27). Catalysed by anthranilate synthase component I: trpE; anthranilate synthase component II: AADW22_10960.
2) Anthranilate => N-(5-Phospho-D-ribosyl)anthranilate. Reaction R01073.
3) N-(5-Phospho-D-ribosyl)anthranilate => 1-(2-Carboxyphenylamino)-1-deoxy-D-ribulose 5-phosphate. Reaction R03509.
4) 1-(2-Carboxyphenylamino)-1-deoxy-D-ribulose 5-phosphate => Indoleglycerol phosphate. 1-(2-Carboxyphenylamino)-1-deoxy-D-ribulose 5-phosphate <=> Indoleglycerol phosphate + CO2 + H2O (R03508, EC 4.1.1.48). Catalysed by indole-3-glycerol phosphate synthase: trpC (AADW22_10975).
5) Indoleglycerol phosphate => L-Tryptophan. L-Serine + Indoleglycerol phosphate <=> L-Tryptophan + D-Glyceraldehyde 3-phosphate + H2O (R02722, EC 4.2.1.20). Catalysed by tryptophan synthase alpha chain: trpA (AADW22_04480).

## Reaction sequence 7 (genes listed for only part of it)
1) L-Glutamate => N-Acetyl-L-glutamate. Reaction R00259.
2) N-Acetyl-L-glutamate => N-Acetyl-L-glutamate 5-phosphate. ATP + N-Acetyl-L-glutamate <=> ADP + N-Acetyl-L-glutamate 5-phosphate (R02649, EC 2.7.2.8). Catalysed by acetylglutamate kinase: argB (AADW22_13835).
3) N-Acetyl-L-glutamate 5-phosphate => N-Acetyl-L-glutamate 5-semialdehyde. N-Acetyl-L-glutamate 5-semialdehyde + Orthophosphate + NADP+ <=> N-Acetyl-L-glutamate 5-phosphate + NADPH + H+ (R03443, EC 1.2.1.38). Catalysed by N-acetyl-gamma-glutamyl-phosphate reductase: argC (AADW22_11045).
4) N-Acetyl-L-glutamate 5-semialdehyde => N-Acetylornithine. Reaction R02283.
5) N-Acetylornithine => L-Ornithine. N-Acetylornithine + H2O <=> Acetate + L-Ornithine (R00669, EC 3.5.1.16). Catalysed by acetylornithine deacetylase: argE (AADW22_11475).

## Reaction sequence 8
1) Oxaloacetate + Acetyl-CoA => Citrate. Citrate + CoA <=> Acetyl-CoA + H2O + Oxaloacetate (R00351, EC 2.3.3.1). Catalysed by citrate synthase: gltA (AADW22_11005).
2) Citrate => Isocitrate. Citrate <=> cis-Aconitate + H2O (R01325, EC 4.2.1.3). Catalysed by aconitate hydratase A / 2-methylisocitrate dehydratase: acnA (AADW22_12065). Then: Isocitrate <=> cis-Aconitate + H2O (R01900, EC 4.2.1.3). Catalysed by aconitate hydratase A / 2-methylisocitrate dehydratase: acnA. Alternatively: Citrate <=> Isocitrate (R01324, EC 4.2.1.3). Catalysed by aconitate hydratase A / 2-methylisocitrate dehydratase: acnA.
3) Isocitrate => 2-Oxoglutarate. Isocitrate + NADP+ <=> Oxalosuccinate + NADPH + H+ (R01899, EC 1.1.1.42). Catalysed by isocitrate dehydrogenase: AADW22_08510. Then: Oxalosuccinate <=> 2-Oxoglutarate + CO2 (R00268, EC 1.1.1.42). Catalysed by isocitrate dehydrogenase: AADW22_08510. Alternatively: Isocitrate + NADP+ <=> 2-Oxoglutarate + CO2 + NADPH + H+ (R00267, EC 1.1.1.42). Catalysed by isocitrate dehydrogenase: AADW22_08510.

## Reaction sequence 9
1) Carbamoyl phosphate + L-Ornithine => L-Citrulline. Carbamoyl phosphate + L-Ornithine <=> Orthophosphate + L-Citrulline (R01398, EC 2.1.3.3). Catalysed by ornithine carbamoyltransferase: argF (AADW22_04835).
2) L-Citrulline + L-Aspartate => N-(L-Arginino)succinate. ATP + L-Citrulline + L-Aspartate <=> AMP + Diphosphate + N-(L-Arginino)succinate (R01954, EC 6.3.4.5). Catalysed by argininosuccinate synthase: AADW22_02010.
3) N-(L-Arginino)succinate => L-Arginine + Fumarate. N-(L-Arginino)succinate <=> Fumarate + L-Arginine (R01086, EC 4.3.2.1). Catalysed by argininosuccinate lyase: argH (AADW22_04155).

## Reaction sequence 10
1) L-Serine => O-Acetyl-L-serine. L-Serine + Acetyl-CoA <=> O-Acetyl-L-serine + CoA (R00586, EC 2.3.1.30). Catalysed by serine O-acetyltransferase: cysE (AADW22_07910).
2) O-Acetyl-L-serine + Hydrogen sulfide => L-Cysteine. O-Acetyl-L-serine + Hydrogen sulfide <=> L-Cysteine + Acetate (R00897, EC 2.5.1.47). Catalysed by cysteine synthase: AADW22_10275.

## Reaction sequence 11 (genes listed for only part of it)
1) L-Glutamate => L-Glutamyl 5-phosphate. ATP + L-Glutamate <=> ADP + L-Glutamyl 5-phosphate (R00239, EC 2.7.2.11). Catalysed by glutamate 5-kinase: proB (AADW22_09955), proB (AADW22_12650).
2) L-Glutamyl 5-phosphate => L-Glutamate 5-semialdehyde. Reaction R03313.
3) L-Glutamate 5-semialdehyde => (S)-1-Pyrroline-5-carboxylate. L-Glutamate 5-semialdehyde <=> (S)-1-Pyrroline-5-carboxylate + H2O (R03314). Non-enzymatic.
4) (S)-1-Pyrroline-5-carboxylate => L-Proline. L-Proline + NADP+ <=> (S)-1-Pyrroline-5-carboxylate + NADPH + H+ (R01251, EC 1.5.1.2). Catalysed by pyrroline-5-carboxylate reductase: proC (AADW22_13145).

## Reaction sequence 12 (genes listed for only part of it)
1) 5-Phospho-alpha-D-ribose 1-diphosphate => 1-(5-Phospho-D-ribosyl)-ATP. 1-(5-Phospho-D-ribosyl)-ATP + Diphosphate <=> ATP + 5-Phospho-alpha-D-ribose 1-diphosphate (R01071, EC 2.4.2.17). Catalysed by ATP phosphoribosyltransferase: hisG (AADW22_05770).
2) 1-(5-Phospho-D-ribosyl)-ATP => Phosphoribosyl-AMP. Reaction R04035.
3) Phosphoribosyl-AMP => 5-(5-Phospho-D-ribosylaminoformimino)-1-(5-phosphoribosyl)-imidazole-4-carboxamide. Phosphoribosyl-AMP + H2O <=> 5-(5-Phospho-D-ribosylaminoformimino)-1-(5-phosphoribosyl)-imidazole-4-carboxamide (R04037, EC 3.5.4.19). Catalysed by phosphoribosyl-AMP cyclohydrolase: hisI (AADW22_09485).
4) 5-(5-Phospho-D-ribosylaminoformimino)-1-(5-phosphoribosyl)-imidazole-4-carboxamide <=> N-(5'-Phospho-D-1'-ribulosylformimino)-5-amino-1-(5''-phospho-D-ribosyl)-4-imidazolecarboxamide (R04640, EC 5.3.1.16). Catalysed by phosphoribosylformimino-5-aminoimidazole carboxamide ribotide isomerase: hisA (AADW22_12160).
5) N-(5'-Phospho-D-1'-ribulosylformimino)-5-amino-1-(5''-phospho-D-ribosyl)-4-imidazolecarboxamide => D-erythro-1-(Imidazol-4-yl)glycerol 3-phosphate. N-(5'-Phospho-D-1'-ribulosylformimino)-5-amino-1-(5''-phospho-D-ribosyl)-4-imidazolecarboxamide + L-Glutamine <=> D-erythro-1-(Imidazol-4-yl)glycerol 3-phosphate + 1-(5'-Phosphoribosyl)-5-amino-4-imidazolecarboxamide + L-Glutamate (R04558, EC 4.3.2.10). Catalysed by imidazole glycerol-phosphate synthase subunit HisF: hisF (AADW22_12165); imidazole glycerol-phosphate synthase subunit HisH: hisH (AADW22_12145).
6) D-erythro-1-(Imidazol-4-yl)glycerol 3-phosphate => 3-(Imidazol-4-yl)-2-oxopropyl phosphate. D-erythro-1-(Imidazol-4-yl)glycerol 3-phosphate <=> 3-(Imidazol-4-yl)-2-oxopropyl phosphate + H2O (R03457, EC 4.2.1.19). Catalysed by imidazoleglycerol-phosphate dehydratase: hisB (AADW22_12140).
7) 3-(Imidazol-4-yl)-2-oxopropyl phosphate => L-Histidinol phosphate. Reaction R03243.
8) L-Histidinol phosphate => L-Histidinol. Reaction R03013.
9) L-Histidinol => L-Histidinal. L-Histidinol + NAD+ <=> L-Histidinal + NADH + H+ (R03012, EC 1.1.1.23). Catalysed by histidinol dehydrogenase: hisD (AADW22_05105).
10) L-Histidinal => L-Histidine. L-Histidinal + H2O + NAD+ <=> L-Histidine + NADH + H+ (R01163, EC 1.1.1.23). Catalysed by histidinol dehydrogenase: hisD.

## Reaction sequence 13 (genes listed for only part of it)
1) Pyruvate => (R)-2-Methylmalate. Reaction R07399.
2) (R)-2-Methylmalate => 2-Methylmaleate. (R)-2-Methylmalate <=> 2-Methylmaleate + H2O (R03896, EC 4.2.1.35). Catalysed by 3-isopropylmalate/(R)-2-methylmalate dehydratase large subunit: leuC (AADW22_03020), leuC (AADW22_17705); 3-isopropylmalate/(R)-2-methylmalate dehydratase small subunit: leuD (AADW22_03015), leuD (AADW22_17710).
3) 2-Methylmaleate => D-erythro-3-Methylmalate. 2-Methylmaleate + H2O <=> D-erythro-3-Methylmalate (R03898, EC 4.2.1.35). Catalysed by 3-isopropylmalate/(R)-2-methylmalate dehydratase large subunit: leuC; 3-isopropylmalate/(R)-2-methylmalate dehydratase small subunit: leuD.
4) D-erythro-3-Methylmalate => 2-Oxobutanoate. 2-Oxobutanoate + CO2 + NADH + H+ <=> D-erythro-3-Methylmalate + NAD+ (R00994, EC 1.1.1.85). Catalysed by 3-isopropylmalate dehydrogenase: leuB (AADW22_03000).

## Further reactions
* L-Homoserine => O-Succinyl-L-homoserine. Succinyl-CoA + L-Homoserine <=> CoA + O-Succinyl-L-homoserine (R01777, EC 2.3.1.46). Catalysed by homoserine O-succinyltransferase/O-acetyltransferase: metA (AADW22_09550).
* L-Cystathionine => L-Homocysteine. L-Cystathionine + H2O <=> L-Homocysteine + Ammonia + Pyruvate (R01286, EC 4.4.1.13). Catalysed by cysteine-S-conjugate beta-lyase: AADW22_14365.
* N-Acetyl-L-citrulline => L-Citrulline. N-Acetyl-L-citrulline + H2O <=> Acetate + L-Citrulline (R09107, EC 3.5.1.16). Catalysed by acetylornithine deacetylase: argE.
* L-Methionine => S-Adenosyl-L-methionine. Orthophosphate + Diphosphate + S-Adenosyl-L-methionine <=> ATP + L-Methionine + H2O (R00177, EC 2.5.1.6). Catalysed by S-adenosylmethionine synthetase: metK (AADW22_12815).
* L-Arginine => L-Ornithine + Urea. L-Arginine + H2O <=> L-Ornithine + Urea (R00551, EC 3.5.3.1). Catalysed by arginase: rocF (AADW22_09235).
* O-Phospho-L-homoserine => L-Threonine. O-Phospho-L-homoserine + H2O <=> L-Threonine + Orthophosphate (R01466, EC 4.2.3.1). Catalysed by threonine synthase: thrC (AADW22_04805).
* O-Phospho-L-serine => L-Serine. O-Phospho-L-serine + H2O <=> L-Serine + Orthophosphate (R00582, EC 3.1.3.3). Catalysed by phosphoserine phosphatase: serB (AADW22_01305).
* alpha-Isopropylmalate => (2R,3S)-3-Isopropylmalate. (2R,3S)-3-Isopropylmalate <=> alpha-Isopropylmalate (R10170, EC 4.2.1.33). Catalysed by 3-isopropylmalate/(R)-2-methylmalate dehydratase large subunit: leuC; 3-isopropylmalate/(R)-2-methylmalate dehydratase small subunit: leuD.
* (2R,3S)-3-Isopropylmalate => 4-Methyl-2-oxopentanoate. (2R,3S)-3-Isopropylmalate + NAD+ <=> 4-Methyl-2-oxopentanoate + CO2 + NADH + H+ (R10052, EC 1.1.1.85). Catalysed by 3-isopropylmalate dehydrogenase: leuB.
* L-Aspartate => L-Asparagine. ATP + L-Aspartate + L-Glutamine + H2O <=> AMP + Diphosphate + L-Asparagine + L-Glutamate (R00578, EC 6.3.5.4). Catalysed by asparagine synthase (glutamine-hydrolysing): asnB (AADW22_18990).
* L-Glutamine => L-Glutamate. 2 L-Glutamate + NADP+ <=> L-Glutamine + 2-Oxoglutarate + NADPH + H+ (R00114, EC 1.4.1.13). Catalysed by glutamate synthase (NADPH) large chain: gltB (AADW22_02380).
* Glycine <=> L-Serine. 5,10-Methylenetetrahydrofolate + Glycine + H2O <=> Tetrahydrofolate + L-Serine (R00945, EC 2.1.2.1). Catalysed by glycine hydroxymethyltransferase: glyA (AADW22_13105).
* (S)-1-Pyrroline-5-carboxylate => L-Proline. L-Proline + NAD+ <=> (S)-1-Pyrroline-5-carboxylate + NADH + H+ (R01248, EC 1.5.1.2). Catalysed by pyrroline-5-carboxylate reductase: proC.
* O-Phospho-L-serine => L-Cysteine. O-Phospho-L-serine + Hydrogen sulfide <=> L-Cysteine + Orthophosphate (R07274, EC 2.5.1.47). Catalysed by cysteine synthase: AADW22_10275.
* L-Histidinol => L-Histidine. L-Histidinol + 2 NAD+ + H2O <=> L-Histidine + 2 NADH + 2 H+ (R01158, EC 1.1.1.23). Catalysed by histidinol dehydrogenase: hisD.

Name of this pathway: Biosynthesis of amino acids - Sulfitobacter sp. PM12
KEGG pathway sulp01230
Class: Pathway map

## Modules complete in this genome
* Valine/isoleucine biosynthesis, pyruvate => valine / 2-oxobutanoate => isoleucine (M00019)
* Cysteine biosynthesis, serine => cysteine (M00021)
* Shikimate pathway, phosphoenolpyruvate + erythrose-4P => chorismate (M00022)
* Tryptophan biosynthesis, chorismate => tryptophan (M00023)
* Ornithine biosynthesis, glutamate => ornithine (M00028)
* Citrate cycle, first carbon oxidation, oxaloacetate => 2-oxoglutarate (M00010)
* Glycolysis, core module involving three-carbon compounds (M00002)
* Pentose phosphate pathway, non-oxidative phase, fructose-6P => ribose-5P (M00007)
* Proline biosynthesis, glutamate => proline (M00015)
* Lysine biosynthesis, succinyl-DAP pathway, aspartate => lysine (M00016)
* Isoleucine biosynthesis, threonine => 2-oxobutanoate => isoleucine (M00570)
* Leucine biosynthesis, 2-oxoisovalerate => 2-oxoisocaproate (M00432)
* Arginine biosynthesis, ornithine => arginine (M00844)
